Anthocyanin biosynthesis in Lacticaseibacillus rhamnosus
Subsystem of Lactobacillus rhamnosus strain Lr138 (Tjmoutinho/Lactobacillus), a genome-scale metabolic model of Lacticaseibacillus rhamnosus. It holds 6 reactions and 2 genes.
The model file names no subsystems; reactions are grouped by the subsystem or pathway that their identifiers have in BiGG, VMH, KEGG or MetaCyc, so a group may be only a fragment of its pathway.

- 4-Coumaroyl-CoA + Pelargonin <=> CoA + Pelargonidin 3-O-beta-D-glucoside 5-O-(6-coumaroyl-beta-D-glucoside) in the cytosol. hydroxycinnamoyl-CoA:anthocyanidin 3,5-diglucoside 5-O-glucoside-6'''-O-hydroxycinnamoyltransferase (EC 2.3.1.153), encoded by 47715_.SBML_DOT__peg_._1757 or 47715_.SBML_DOT__peg_._2907.
- Caffeoyl-CoA + Cyanin <=> CoA + Cyanidin 3-glucoside 5-caffeoylglucoside in the cytosol. hydroxycinnamoyl-CoA:anthocyanidin 3,5-diglucoside 5-O-glucoside-6'''-O-hydroxycinnamoyltransferase (EC 2.3.1.153), encoded by 47715_.SBML_DOT__peg_._1757 or 47715_.SBML_DOT__peg_._2907.
- Caffeoyl-CoA + Delphin <=> CoA + Delphinidin 3-glucoside 5-caffoyl-glucoside in the cytosol. hydroxycinnamoyl-CoA:anthocyanidin 3,5-diglucoside 5-O-glucoside-6'''-O-hydroxycinnamoyltransferase (EC 2.3.1.153), encoded by 47715_.SBML_DOT__peg_._1757 or 47715_.SBML_DOT__peg_._2907.
- 4-Coumaroyl-CoA + Delphin <=> CoA + Delphinidin 3-O-beta-D-glucoside 5-O-(6-coumaroyl-beta-D-glucoside) in the cytosol. hydroxycinnamoyl-CoA:anthocyanidin 3,5-diglucoside 5-O-glucoside-6'''-O-hydroxycinnamoyltransferase (EC 2.3.1.153), encoded by 47715_.SBML_DOT__peg_._1757 or 47715_.SBML_DOT__peg_._2907.
- Caffeoyl-CoA + Pelargonin <=> CoA + Pelargonidin 3-glucoside 5-caffeoylglucoside in the cytosol. hydroxycinnamoyl-CoA:anthocyanidin 3,5-diglucoside 5-O-glucoside-6'''-O-hydroxycinnamoyltransferase (EC 2.3.1.153), encoded by 47715_.SBML_DOT__peg_._1757 or 47715_.SBML_DOT__peg_._2907.
- 4-Coumaroyl-CoA + Cyanin <=> CoA + Cyanidin 3-O-beta-D-glucoside 5-O-(6-coumaroyl-beta-D-glucoside) in the cytosol. hydroxycinnamoyl-CoA:anthocyanidin 3,5-diglucoside 5-O-glucoside-6'''-O-hydroxycinnamoyltransferase (EC 2.3.1.153), encoded by 47715_.SBML_DOT__peg_._1757 or 47715_.SBML_DOT__peg_._2907.